model (Unsaif/metabolic_modelling_advancements): Fatty Acid Metabolism
Organism: an organism or community that the file does not name
18 reactions and 14 genes.
The model file names no subsystems; reactions are grouped by the subsystem or pathway that their identifiers have in BiGG, VMH, KEGG or MetaCyc, so a group may be only a fragment of its pathway.

reaction | equation | compartment | EC | gene rule | PMID
Palmitoyl CoA desaturase  n C160CoA   n C161CoA | H+ + NADPH + O2 + Palmitoyl-CoA (n-C16:0CoA) => 2 H2O + Hexadecenoyl-CoA (n-C16:1CoA) + NADP+ | cytosol | 1.14.19.1 | YP_177948.1 | -
Stearoyl CoA desaturase  n C180CoA   n C181CoA | H+ + NADPH + O2 + Stearoyl-CoA (n-C18:0CoA) => 2 H2O + NADP+ + Octadecenoyl-CoA (n-C18:1CoA) | cytosol | 1.14.19.1 | NP_215610.1 or YP_177758.1 | -
Malonyl-CoA Decarboxylase cytoplasmic | H+ + Malonyl-CoA => Acetyl-CoA + CO2 | cytosol | 4.1.1.9 | NP_215863.1 | -
Fatty acid synthase  n C80   lumped reaction | Acetyl-CoA + 8 H+ + 3 Malonyl-CoA + 6 NADPH => 3 CO2 + 4 CoA + 2 H2O + 6 NADP+ + Octanoate (n-C8:0) | cytosol | 2.3.1.85 | NP_215866.1 and NP_216000.1 and NP_217040.1 and NP_217463.1 | -
Fatty acid synthase  n C100 | 3 H+ + Malonyl-CoA + 2 NADPH + Octanoate (n-C8:0) => CO2 + CoA + Decanoate (n-C10:0) + H2O + 2 NADP+ | cytosol | 2.3.1.85 | NP_215866.1 and NP_216000.1 and NP_217040.1 and NP_217463.1 | -
Fatty acid synthase  n C120 | Decanoate (n-C10:0) + 3 H+ + Malonyl-CoA + 2 NADPH => CO2 + CoA + Dodecanoate (n-C12:0) + H2O + 2 NADP+ | cytosol | 2.3.1.85 | NP_215866.1 and NP_216000.1 and NP_217040.1 and NP_217463.1 | -
Fatty acid synthase  n C140 | Dodecanoate (n-C12:0) + 3 H+ + Malonyl-CoA + 2 NADPH => CO2 + CoA + H2O + 2 NADP+ + Tetradecanoate (n-C14:0) | cytosol | 2.3.1.85 | NP_215047.1 or (NP_215866.1 and NP_216000.1 and NP_217040.1 and NP_217463.1) | -
Fatty acid oxidation (tetradecanoate) | ATP + 7 CoA + 6 FAD + 6 H2O + 6 NAD+ + Tetradecanoate (n-C14:0) => 7 Acetyl-CoA + AMP + 6 FADH2 + 6 H+ + 6 NADH + Diphosphate | cytosol | - | NP_214982.1 and NP_215374.1 and NP_215375.1 and NP_215839.1 | -
Fatty acid synthase  n C160 | 3 H+ + Malonyl-CoA + 2 NADPH + Tetradecanoate (n-C14:0) => CO2 + CoA + H2O + Hexadecanoate (n-C16:0) + 2 NADP+ | cytosol | 2.3.1.85 | NP_215866.1 and NP_216000.1 and NP_217040.1 and NP_217463.1 | -
Fatty acid oxidation (n-C16:0) | ATP + 8 CoA + 7 FAD + 7 H2O + Hexadecanoate (n-C16:0) + 7 NAD+ => 8 Acetyl-CoA + AMP + 7 FADH2 + 7 H+ + 7 NADH + Diphosphate | cytosol | - | NP_214982.1 and NP_215374.1 and NP_215375.1 and NP_215839.1 | -
Fatty acid synthase  n C180 | 3 H+ + Hexadecanoate (n-C16:0) + Malonyl-CoA + 2 NADPH => CO2 + CoA + H2O + 2 NADP+ + Octadecanoate (n-C18:0) | cytosol | 2.3.1.85 | NP_215866.1 and NP_216000.1 and NP_217040.1 and NP_217463.1 | -
Fatty acid oxidation (octadecanoate) | ATP + 9 CoA + 8 FAD + 8 H2O + 8 NAD+ + Octadecanoate (n-C18:0) => 9 Acetyl-CoA + AMP + 8 FADH2 + 8 H+ + 8 NADH + Diphosphate | cytosol | - | NP_214982.1 and NP_215374.1 and NP_215375.1 and NP_215839.1 | -
FAS200 | 3 H+ + Malonyl-CoA + 2 NADPH + Octadecanoate (n-C18:0) => CO2 + CoA + H2O + 2 NADP+ + Arachidic acid | cytosol | - | NP_215866.1 and NP_216000.1 and NP_217040.1 and NP_217463.1 | -
Fatty acid synthase  n C181 | 4 H+ + Hexadecanoate (n-C16:0) + Malonyl-CoA + 3 NADPH + O2 => CO2 + CoA + 3 H2O + 3 NADP+ + Octadecenoate (n-C18:1) | cytosol | - | NP_215866.1 and NP_216000.1 and NP_217040.1 and NP_217463.1 | -
FAO10 | ATP + 9 CoA + 7 FAD + 8 H2O + 8 NAD+ + Octadecenoate (n-C18:1) => 9 Acetyl-CoA + AMP + 7 FADH2 + 8 H+ + 8 NADH + Diphosphate | cytosol | - | NP_214982.1 and NP_215374.1 and NP_215375.1 and NP_215839.1 | -
Fatty acid synthase  n C161 | 4 H+ + Malonyl-CoA + 3 NADPH + O2 + Tetradecanoate (n-C14:0) => CO2 + CoA + 3 H2O + Hexadecenoate (n-C16:1) + 3 NADP+ | cytosol | - | NP_215866.1 and NP_216000.1 and NP_217040.1 and NP_217463.1 | -
FAO11 | ATP + 8 CoA + 6 FAD + 7 H2O + Hexadecenoate (n-C16:1) + 7 NAD+ => 8 Acetyl-CoA + AMP + 6 FADH2 + 7 H+ + 7 NADH + Diphosphate | cytosol | - | NP_214982.1 and NP_215374.1 and NP_215375.1 and NP_215839.1 | -
PLCD | H2O + Phosphatidyl 1D myo inositol => 1,2-Diacyl-sn-glycerol (dihexadecanoyl, n-C16:0) + H+ + 1D-myo-Inositol 1-phosphate | cytosol | - | NP_216866.1 | -

Genes: YP_177948.1, NP_215610.1, YP_177758.1, NP_214982.1, NP_215374.1, NP_215375.1, NP_215839.1, NP_215866.1, NP_216000.1, NP_217040.1, NP_217463.1, NP_215047.1, NP_215863.1, NP_216866.1